378_genome (pavan-kumar-s/community_modelling): L-isoleucine biosynthesis IV
Organism: an organism or community that the file does not name
19 reactions and 8 genes.

1. Propanoate:CoA ligase (AMP-forming) (rxn00674_c0), EC 6.2.1.17
   ATP + CoA + Propionate => H+ + AMP + PPi + Propionyl-CoA  (cytosol)

2. L-Leucine:2-oxoglutarate aminotransferase (rxn00806_c0), EC 2.6.1.6, 2.6.1.42
   2-Oxoglutarate + L-Leucine <=> L-Glutamate + 4MOP  (cytosol)
   Genes: NODE_1_1061718_1062914 or NODE_1_21632_22612

3. L-Valine:2-oxoglutarate aminotransferase (rxn00903_c0), EC 2.6.1.6, 2.6.1.42
   2-Oxoglutarate + L-Valine <=> L-Glutamate + 3-Methyl-2-oxobutanoate  (cytosol)
   Genes: NODE_1_1061718_1062914 or NODE_1_21632_22612

4. L-Isoleucine:2-oxoglutarate aminotransferase (rxn01575_c0), EC 2.6.1.6, 2.6.1.42
   2-Oxoglutarate + L-Isoleucine <=> L-Glutamate + 3MOP  (cytosol)
   Genes: NODE_1_1061718_1062914 or NODE_1_21632_22612

5. 2,3-Dihydroxy-3-methylbutanoate hydro-lyase (rxn00898_c0), EC 4.2.1.9
   2,3-Dihydroxy-isovalerate => H2O + 3-Methyl-2-oxobutanoate  (cytosol)
   Genes: NODE_1_2197955_2196147 or NODE_3_61205_62917

6. ATP:propanoate adenylyltransferase (rxn00986_c0), EC 6.2.1.17
   ATP + Propionate => PPi + Propionyladenylate  (cytosol)

7. Propionyladenylate:CoA propionyltransferase (rxn00675_c0), EC 6.2.1.17
   CoA + Propionyladenylate => H+ + AMP + Propionyl-CoA  (cytosol)

8. 2-oxobutanoate:ferredoxin 2-oxidoreductase (CoA-propionylating) (rxn05940_c0), EC 1.2.7.7
   CoA + 2-Oxobutyrate + 2 Oxidizedferredoxin => CO2 + H+ + Propionyl-CoA + 2 Reducedferredoxin  (cytosol)
   Genes: NODE_1_1213103_1214176 and NODE_1_1214371_1215132 and NODE_1_1215154_1215693

9. (R)-2,3-Dihydroxy-3-methylbutanoate hydro-lyase (rxn15467_c0), EC 4.2.1.9
   (2R)-2,3-dihydroxy-3-methylbutanoate => H2O + 3-Methyl-2-oxobutanoate  (cytosol)
   Genes: NODE_1_2197955_2196147 or NODE_3_61205_62917

10. pyruvate:pyruvate acetaldehydetransferase (decarboxylating) (rxn00003_c0), EC 2.2.1.6, 4.1.3.18
   2 Pyruvate + H+ => CO2 + ALCTT  (cytosol)
   Genes: NODE_1_2196092_2194413

11. 2-Acetolactate pyruvate-lyase (carboxylating) (rxn02185_c0), EC 2.2.1.6, 4.1.3.18
   ALCTT + TPP <=> Pyruvate + 2-Hydroxyethyl-ThPP  (cytosol)
   Genes: NODE_1_2196092_2194413

12. pyruvate:thiamin diphosphate acetaldehydetransferase (decarboxylating) (rxn00011_c0), EC 2.2.1.6, 4.1.3.18
   Pyruvate + H+ + TPP => CO2 + 2-Hydroxyethyl-ThPP  (cytosol)
   Genes: NODE_1_2196092_2194413

13. (S)-2-Aceto-2-hydroxybutanoate pyruvate-lyase (carboxylating) (rxn03194_c0), EC 2.2.1.6, 4.1.3.18
   2-Hydroxyethyl-ThPP + 2-Oxobutyrate <=> TPP + 2-Aceto-2-hydroxybutanoate  (cytosol)
   Genes: NODE_1_2196092_2194413

14. (S)-2-Acetolactate pyruvate-lyase (carboxylating) (rxn15491_c0), EC 2.2.1.6, 4.1.3.18
   TPP + (2S)-2-hydroxy-2-methyl-3-oxobutanoate <=> Pyruvate + 2-Hydroxyethyl-ThPP  (cytosol)
   Genes: NODE_1_2196092_2194413

15. pyruvate:2-oxobutanoate acetaldehydetransferase (decarboxylating) (rxn08043_c0), EC 2.2.1.6, 4.1.3.18
   Pyruvate + H+ + 2-Oxobutyrate => CO2 + 2-Aceto-2-hydroxybutanoate  (cytosol)
   Genes: NODE_1_2196092_2194413

16. ketol-acid reductoisomerase (2-Acetolactate) (rxn08764_c0), EC 1.1.1.86, 1.1.1.89
   H+ + NADPH + 2-Aceto-2-hydroxybutanoate <=> NADP + 2,3-Dihydroxy-3-methylvalerate  (cytosol)

17. (R)-2,3-Dihydroxy-3-methylpentanoate hydro-lyase (rxn03437_c0), EC 4.2.1.9
   2,3-Dihydroxy-3-methylvalerate => H2O + 3MOP  (cytosol)
   Genes: NODE_1_2197955_2196147 or NODE_3_61205_62917

18. dihydroxy-acid dehydratase (2,3-dihydroxy-3-methylpentanoate) (rxn09889_c0), EC 4.2.1.9
   2,3-Dihydroxy-3-methylvalerate => H2O + (R)-2-Oxo-3-methylpentanoate  (cytosol)
   Genes: NODE_1_2197955_2196147 or NODE_3_61205_62917

19. pyruvate:pyruvate acetaldehydetransferase (decarboxylating) (rxn15021_c0), EC 2.2.1.6, 4.1.3.18
   2 Pyruvate + H+ => CO2 + (2S)-2-hydroxy-2-methyl-3-oxobutanoate  (cytosol)
   Genes: NODE_1_2196092_2194413

Genes: NODE_1_2196092_2194413, NODE_1_1061718_1062914, NODE_1_21632_22612, NODE_1_2197955_2196147, NODE_3_61205_62917, NODE_1_1213103_1214176, NODE_1_1214371_1215132, NODE_1_1215154_1215693